One subsystem of SRR9205987.asm1 (Gibbons-Lab/2021_microbiome_course_data), a genome-scale metabolic model of an organism or community that the file does not name: 6 reactions and 3 genes.
The model file names no subsystems; reactions are grouped by the subsystem or pathway that their identifiers have in BiGG, VMH, KEGG or MetaCyc, so a group may be only a fragment of its pathway.

1. 2 Methylprop 2 enoyl CoA  2 Methylbut 2 enoyl CoA, EC 4.2.1.17
   Trans-2-Methylbut-2-enoyl-CoA + H2O -> (S)-3-Hydroxy-2-methylbutyryl-CoA  (cytosol)
   Rhea 31119, 31120; KEGG R04204; MetaNetX MNXR97894

2. 3 hydroxyacyl CoA dehydrogenase  2 Methylacetoacetyl CoA, EC 1.1.1.178, 1.1.1.35
   (S)-3-Hydroxy-2-methylbutyryl-CoA + Nicotinamide adenine dinucleotide <-> 2-Methyl-3-acetoacetyl-CoA + H+ + Nicotinamide adenine dinucleotide - reduced  (cytosol)
   Genes: k141_44_57
   Rhea 13281, 13282; KEGG R04203; MetaNetX MNXR100550

3. 2-Methylacetyl-CoA thiolase, EC 2.3.1.16, 2.3.1.9
   2-Methyl-3-acetoacetyl-CoA + Coenzyme A -> Acetyl-CoA + Propanoyl-CoA  (cytosol)
   Rhea 30719, 30720; KEGG R00927; MetaNetX MNXR95195

4. 2-oxoisovalerate dehydrogenase (acylating; 4-methyl-2-oxopentaoate), EC 1.2.1.25
   4-Methyl-2-oxopentanoate + Coenzyme A + Nicotinamide adenine dinucleotide <-> CO2 + Isovaleryl-CoA + Nicotinamide adenine dinucleotide - reduced  (cytosol)
   Genes: k141_23_1 or k141_63_81
   Rhea 25177, 25178; KEGG R01651; MetaNetX MNXR102172

5. 2-oxoisovalerate dehydrogenase (acylating; 3-methyl-2-oxobutanoate), EC 1.2.1.25
   3-Methyl-2-oxobutanoate + Coenzyme A + Nicotinamide adenine dinucleotide -> CO2 + Isobutyryl-CoA + Nicotinamide adenine dinucleotide - reduced  (cytosol)
   Genes: k141_23_1 or k141_63_81
   Rhea 13997, 13998; KEGG R01210; MetaNetX MNXR102173

6. 2-oxoisovalerate dehydrogenase (acylating; 3-methyl-2-oxopentanoate), EC 1.2.1.25
   (S)-3-Methyl-2-oxopentanoate + Coenzyme A + Nicotinamide adenine dinucleotide -> 2-Methylbutanoyl-CoA + CO2 + Nicotinamide adenine dinucleotide - reduced  (cytosol)
   Genes: k141_23_1 or k141_63_81
   Rhea 30907, 30908; MetaNetX MNXR102174

Subsystem: Valine, leucine and isoleucine degradation